One subsystem of SRR9274897.asm1 (Gibbons-Lab/2021_microbiome_course_data), a genome-scale metabolic model of an organism or community that the file does not name: 20 reactions and 18 genes.
The model file names no subsystems; reactions are grouped by the subsystem or pathway that their identifiers have in BiGG, VMH, KEGG or MetaCyc, so a group may be only a fragment of its pathway.

1. L 3 aminoisobutyrate transaminase
   L-Alanine + (S)-Methylmalonate semialdehyde <-> L-3-Amino-isobutanoate + Pyruvate  (cytosol)
   Genes: k141_105_12

2. 2-aceto-2-hydroxybutanoate synthase, EC 2.2.1.6
   2-Oxobutanoate + H+ + Pyruvate -> (S)-2-Aceto-2-hydroxybutanoate + CO2  (cytosol)
   Genes: k141_139_96 or k141_23_51 or (k141_139_96 and k141_23_51)

3. Ketol-acid reductoisomerase (2-Acetolactate), EC 1.1.1.86
   (S)-2-Aceto-2-hydroxybutanoate + H+ + NADPH <-> (R)-2,3-Dihydroxy-3-methylpentanoate + NADP+  (cytosol)
   Genes: k141_139_93

4. Dihydroxy-acid dehydratase (2,3-dihydroxy-3-methylpentanoate), EC 4.2.1.9
   (R)-2,3-Dihydroxy-3-methylpentanoate -> (S)-3-Methyl-2-oxopentanoate + H2O  (cytosol)
   Genes: k141_139_97

5. Isoleucine transaminase, EC 2.6.1.42
   2-Oxoglutarate + L-Isoleucine <-> (S)-3-Methyl-2-oxopentanoate + L-Glutamate  (cytosol)
   Genes: k141_66_29

6. Leucine transaminase, EC 2.6.1.42, 2.6.1.6, 2.6.1.67
   2-Oxoglutarate + L-Leucine <-> 4-Methyl-2-oxopentanoate + L-Glutamate  (cytosol)
   Genes: k141_66_29

7. Valine transaminase, EC 2.6.1.42, 2.6.1.6
   2-Oxoglutarate + L-Valine <-> 3-Methyl-2-oxobutanoate + L-Glutamate  (cytosol)
   Genes: k141_66_29 or k141_92_110

8. 2-isopropylmalate synthase, EC 2.3.3.13
   3-Methyl-2-oxobutanoate + Acetyl-CoA + H2O -> 3-Carboxy-3-hydroxy-4-methylpentanoate + CoA + H+  (cytosol)
   Genes: k141_49_84 or k141_49_87

9. 2-isopropylmalate hydratase, EC 4.2.1.33
   2-Isopropylmaleate + H2O <-> 3-Carboxy-3-hydroxy-4-methylpentanoate  (cytosol)
   Genes: k141_49_85 or k141_49_86 or (k141_49_85 and k141_49_86)

10. Acetolactate synthase, EC 2.2.1.6
   H+ + 2 Pyruvate -> (S)-2-Acetolactate + CO2  (cytosol)
   Genes: k141_139_96 or k141_23_51 or (k141_139_96 and k141_23_51)

11. Ketol-acid reductoisomerase (2,3-dihydroxy-3-methylbutanoate), EC 1.1.1.383, 1.1.1.86
   (R)-2,3-Dihydroxy-3-methylbutanoate + NADP+ <-> (S)-2-Acetolactate + H+ + NADPH  (cytosol)
   Genes: k141_139_93

12. Dihydroxy-acid dehydratase (2,3-dihydroxy-3-methylbutanoate), EC 4.2.1.9
   (R)-2,3-Dihydroxy-3-methylbutanoate -> 3-Methyl-2-oxobutanoate + H2O  (cytosol)
   Genes: k141_139_97

13. IBHH
   2 methylbutyraldehyde + NADH <-> H+ + Isobutanol + NAD+  (cytosol)
   Genes: k141_53_41

14. 3-isopropylmalate dehydrogenase, EC 1.1.1.85
   3-Carboxy-2-hydroxy-4-methylpentanoate + NAD+ -> 3-Carboxy-4-methyl-2-oxopentanoate + H+ + NADH  (cytosol)
   Genes: k141_139_90 or k141_49_82

15. 2-Oxo-4-methyl-3-carboxypentanoate decarboxylation, EC 1.1.1.85
   3-Carboxy-4-methyl-2-oxopentanoate + H+ -> 4-Methyl-2-oxopentanoate + CO2  (cytosol)
   Genes: k141_139_90 or k141_49_82 (can also be spontaneous)

16. 3-isopropylmalate dehydratase, EC 4.2.1.33
   3-Carboxy-2-hydroxy-4-methylpentanoate <-> 2-Isopropylmaleate + H2O  (cytosol)
   Genes: k141_49_85 or k141_49_86 or (k141_49_85 and k141_49_86)

17. Isovaleryl CoA synthetase
   3-Methylbutanoic acid + ATP + CoA -> AMP + Isovaleryl-CoA + Diphosphate  (cytosol)
   Genes: k141_163_32

18. MB2CFO
   FAD + 2-methylbutanoyl-CoA -> Trans-2-Methylbut-2-enoyl-CoA + FADH2 + 4 H+  (cytosol)
   Genes: k141_49_59

19. L-threonine deaminase, EC 4.3.1.19
   L-Threonine -> 2-Oxobutanoate + Ammonium  (cytosol)
   Genes: k141_139_96 or k141_167_68 or k141_168_32

20. Isoleucine biosynthesi step i
   2-Oxobutanoate + Hydroxy ethyl Thiamin diphosphate -> (S)-2-Aceto-2-hydroxybutanoate + Thiamine diphosphate  (cytosol)
   Genes: k141_139_96

Subsystem: Valine, leucine, and isoleucine metabolism